One subsystem of blankName (saracardoso/Metabolic_Models), a genome-scale metabolic model of Homo sapiens: 4034 reactions and 586 genes (part 21 of 22).

3795. Malonate Transport, Antiport with Chloride
   chloride [extracellular] + malonate [cytosol] → chloride [cytosol] + malonate [extracellular]
   Evidence: PMID 3627105 Closed in the default model.

3796. Secretion of P-Cresol Sulfate
   P-Cresol Sulfate [cytosol] → P-Cresol Sulfate [extracellular]
   Evidence: PMID 21343587 Closed in the default model.

3797. Uptake of P-Cresol Sulfate
   P-Cresol Sulfate [extracellular] → P-Cresol Sulfate [cytosol]
   Evidence: PMID 21343587 Closed in the default model.

3798. 3-Hydroxycinnamic Acid Uptake
   3-Hydroxycinnamic Acid [extracellular] → 3-Hydroxycinnamic Acid [cytosol]
   Evidence: PMID 12904817 Closed in the default model.

3799. 3-Hydroxycinanmic Acid Secretion
   3-Hydroxycinnamic Acid [cytosol] → 3-Hydroxycinnamic Acid [extracellular]
   Evidence: PMID 12904817 Closed in the default model.

3800. 3-Hydroxyphenylpropionic Acid Uptake
   3-Hydroxyphenylpropionic Acid (3-Hppa) [extracellular] → 3-Hydroxyphenylpropionic Acid (3-Hppa) [cytosol]
   Evidence: PMID 12904817, 12663291 Closed in the default model.

3801. 3-Hydroxyphenylpropionic Acid Secretion
   3-Hydroxyphenylpropionic Acid (3-Hppa) [cytosol] → 3-Hydroxyphenylpropionic Acid (3-Hppa) [extracellular]
   Evidence: PMID 12904817, 12663291 Closed in the default model.

3802. Transport of L-Normetanephrine
   normetanephrine [extracellular] → normetanephrine [cytosol]
   Evidence: PMID 24870542 Closed in the default model.

3803. L-Normetanephrine Seceretion via Secretory Vesicle (ATP Driven)
   2 ATP [cytosol] + 2 H2O [cytosol] + 3 normetanephrine [cytosol] → 2 ADP [cytosol] + 2 H+ [cytosol] + 2 Pi [cytosol] + 3 normetanephrine [extracellular]
   Evidence: PMID 21749716
   MetaNetX MNXR102002

3804. N-Acetylneuraminate Proton Symport, EC 3.1.4.12
   H+ [extracellular] + N-acetylneuraminate [extracellular] → H+ [cytosol] + N-acetylneuraminate [cytosol]
   Evidence: PMID 21749716
   Rhea 28989, 28987; MetaNetX MNXR95291

3805. N-Acetylneuraminate Export
   N-acetylneuraminate [cytosol] → N-acetylneuraminate [extracellular]
   Evidence: PMID 25901891
   Rhea 28992, 28991 Closed in the default model.

3806. Transport of 1-Phosphatidyl-1D-Myo-Inositol
   PI pool [cytosol] → PI pool [extracellular]
   Evidence: PMID 8145081 Closed in the default model.

3807. Transport of 1-Phosphatidyl-1D-Myo-Inositol, Vescicular, EC 3.6.3.44, 3.6.3.1
   PI pool [extracellular] → PI pool [cytosol]
   Evidence: PMID 10856719

3808. Transport of 1-Palmitoylglycerophosphoinositol
   1-Palmitoylglycerophosphoinositol [cytosol] → 1-Palmitoylglycerophosphoinositol [extracellular]
   Evidence: PMID 8145081 Closed in the default model.

3809. Transport of 1-Palmitoylglycerophosphoinositol, Vescicular
   1-Palmitoylglycerophosphoinositol [extracellular] → 1-Palmitoylglycerophosphoinositol [cytosol]
   Evidence: PMID 10856719 Closed in the default model.

3810. Transport of 1-Arachidonoylglycerophosphoinositol
   1-Arachidonoylglycerophosphoinositol [cytosol] → 1-Arachidonoylglycerophosphoinositol [extracellular]
   Evidence: PMID 8145081 Closed in the default model.

3811. Transport of 1-Arachidonoylglycerophosphoinositol, Vescicular
   1-Arachidonoylglycerophosphoinositol [extracellular] → 1-Arachidonoylglycerophosphoinositol [cytosol]
   Evidence: PMID 10856719 Closed in the default model.

3812. Transport of 1-Stearoylglycerophosphoinositol
   1-Stearoylglycerophosphoinositol [cytosol] → 1-Stearoylglycerophosphoinositol [extracellular]
   Evidence: PMID 8145081 Closed in the default model.

3813. Transport of 1-Stearoylglycerophosphoinositol, Vescicular
   1-Stearoylglycerophosphoinositol [extracellular] → 1-Stearoylglycerophosphoinositol [cytosol]
   Evidence: PMID 10856719 Closed in the default model.

3814. Transport of 1-Docosahexenoylglycerophosphocholine (Delta 4, 7, 10, 13, 16, 19), Sn1-Lpc (22:6), EC 3.6.3.44, 3.6.3.1
   ATP [cytosol] + H2O [cytosol] + 1-Docosahexenoylglycerophosphocholine (Delta 4, 7, 10, 13, 16, 19), Sn1-Lpc (22:6) [cytosol] → ADP [cytosol] + H+ [cytosol] + Pi [cytosol] + 1-Docosahexenoylglycerophosphocholine (Delta 4, 7, 10, 13, 16, 19), Sn1-Lpc (22:6) [extracellular]
   Genes: ABCB4 or ATP8B1 or ATP8B2 or ABCA1 or ATP10A
   Evidence: PMID 9070263, 11355874, 25947375 Closed in the default model.

3815. Transport of 1-Docosahexenoylglycerophosphocholine (Delta 4, 7, 10, 13, 16, 19), Sn1-Lpc (22:6), Vescicular, EC 3.6.3.44, 3.6.3.1
   1-Docosahexenoylglycerophosphocholine (Delta 4, 7, 10, 13, 16, 19), Sn1-Lpc (22:6) [extracellular] → 1-Docosahexenoylglycerophosphocholine (Delta 4, 7, 10, 13, 16, 19), Sn1-Lpc (22:6) [cytosol]
   Evidence: PMID 10856719 Closed in the default model.

3816. Transport of 2-Linoleoylglycerophosphocholine, EC 3.6.3.44, 3.6.3.1
   ATP [cytosol] + H2O [cytosol] + 2-Linoleoylglycerophosphocholine [cytosol] → ADP [cytosol] + H+ [cytosol] + Pi [cytosol] + 2-Linoleoylglycerophosphocholine [extracellular]
   Genes: ABCB4 or ATP8B1 or ATP8B2 or ABCA1 or ATP10A
   Evidence: PMID 9070263, 11355874, 25947375 Closed in the default model.

3817. Transport of 2-Linoleoylglycerophosphocholine, Vescicular
   2-Linoleoylglycerophosphocholine [extracellular] → 2-Linoleoylglycerophosphocholine [cytosol]
   Evidence: PMID 10856719 Closed in the default model.

3818. Transport of 2-Oleoylglycerophosphocholine, EC 3.6.3.44, 3.6.3.1
   ATP [cytosol] + H2O [cytosol] + 2-Oleoylglycerophosphocholine [cytosol] → ADP [cytosol] + H+ [cytosol] + Pi [cytosol] + 2-Oleoylglycerophosphocholine [extracellular]
   Genes: ABCB4 or ATP8B1 or ATP8B2 or ABCA1 or ATP10A
   Evidence: PMID 9070263, 11355874, 25947375 Closed in the default model.

3819. Transport of 2-Oleoylglycerophosphocholine, Vescicular
   2-Oleoylglycerophosphocholine [extracellular] → 2-Oleoylglycerophosphocholine [cytosol]
   Evidence: PMID 10856719 Closed in the default model.

3820. Transport of 2-Stearoylglycerophosphocholine, EC 3.6.3.44, 3.6.3.1
   ATP [cytosol] + H2O [cytosol] + 2-Stearoylglycerophosphocholine [cytosol] → ADP [cytosol] + H+ [cytosol] + Pi [cytosol] + 2-Stearoylglycerophosphocholine [extracellular]
   Genes: ABCB4 or ATP8B1 or ATP8B2 or ABCA1 or ATP10A
   Evidence: PMID 9070263, 11355874, 25947375 Closed in the default model.

3821. Transport of 2-Stearoylglycerophosphocholine, Vescicular
   2-Stearoylglycerophosphocholine [extracellular] → 2-Stearoylglycerophosphocholine [cytosol]
   Evidence: PMID 10856719 Closed in the default model.

3822. Transport of 1-Arachidonoyl-Glycero-3-Phosphocholine, EC 3.6.3.44, 3.6.3.1
   ATP [cytosol] + H2O [cytosol] + 1-Arachidonoyl-Glycero-3-Phosphocholine [cytosol] → ADP [cytosol] + H+ [cytosol] + Pi [cytosol] + 1-Arachidonoyl-Glycero-3-Phosphocholine [extracellular]
   Genes: ABCB4 or ATP8B1 or ATP8B2 or ABCA1 or ATP10A
   Evidence: PMID 9070263, 11355874, 25947375 Closed in the default model.

3823. Transport of 1-Arachidonoyl-Glycero-3-Phosphocholine, Vescicular
   1-Arachidonoyl-Glycero-3-Phosphocholine [extracellular] → 1-Arachidonoyl-Glycero-3-Phosphocholine [cytosol]
   Evidence: PMID 10856719 Closed in the default model.

3824. Transport of 1-Docosahexaenoylglycerophosphocholine, EC 3.6.3.44, 3.6.3.1
   ATP [cytosol] + H2O [cytosol] + 1-Docosahexaenoylglycerophosphocholine [cytosol] → ADP [cytosol] + H+ [cytosol] + Pi [cytosol] + 1-Docosahexaenoylglycerophosphocholine [extracellular]
   Genes: ABCB4 or ATP8B1 or ATP8B2 or ABCA1 or ATP10A
   Evidence: PMID 9070263, 11355874, 25947375 Closed in the default model.

3825. Transport of 1-Docosahexaenoylglycerophosphocholine, Vescicular
   1-Docosahexaenoylglycerophosphocholine [extracellular] → 1-Docosahexaenoylglycerophosphocholine [cytosol]
   Evidence: PMID 10856719 Closed in the default model.

3826. Transport of 1-Eicosadienoylglycerophosphocholine (Delta 11, 14), EC 3.6.3.44, 3.6.3.1
   ATP [cytosol] + H2O [cytosol] + 1-Eicosadienoylglycerophosphocholine (Delta 11,14) [cytosol] → ADP [cytosol] + H+ [cytosol] + Pi [cytosol] + 1-Eicosadienoylglycerophosphocholine (Delta 11,14) [extracellular]
   Genes: ABCB4 or ATP8B1 or ATP8B2 or ABCA1 or ATP10A
   Evidence: PMID 9070263, 11355874, 25947375 Closed in the default model.

3827. Transport of 1-Eicosadienoylglycerophosphocholine (Delta 11, 14), Vescicular
   1-Eicosadienoylglycerophosphocholine (Delta 11,14) [extracellular] → 1-Eicosadienoylglycerophosphocholine (Delta 11,14) [cytosol]
   Evidence: PMID 10856719 Closed in the default model.

3828. Transport of 1-Eicosatrienoylglycerophosphocholine (Delta 11, 14, 17), EC 3.6.3.44, 3.6.3.1
   ATP [cytosol] + H2O [cytosol] + 1-Eicosatrienoylglycerophosphocholine (Delta 11, 14, 17) [cytosol] → ADP [cytosol] + H+ [cytosol] + Pi [cytosol] + 1-Eicosatrienoylglycerophosphocholine (Delta 11, 14, 17) [extracellular]
   Genes: ABCB4 or ATP8B1 or ATP8B2 or ABCA1 or ATP10A
   Evidence: PMID 9070263, 11355874, 25947375 Closed in the default model.

3829. Transport of 1-Eicosatrienoylglycerophosphocholine (Delta 11, 14, 17), Vescicular
   1-Eicosatrienoylglycerophosphocholine (Delta 11, 14, 17) [extracellular] → 1-Eicosatrienoylglycerophosphocholine (Delta 11, 14, 17) [cytosol]
   Evidence: PMID 10856719 Closed in the default model.

3830. Transport of 1-Heptadecanoylglycerophosphocholine, EC 3.6.3.44, 3.6.3.1
   ATP [cytosol] + H2O [cytosol] + 1-Heptadecanoylglycerophosphocholine [cytosol] → ADP [cytosol] + H+ [cytosol] + Pi [cytosol] + 1-Heptadecanoylglycerophosphocholine [extracellular]
   Genes: ABCB4 or ATP8B1 or ATP8B2 or ABCA1 or ATP10A
   Evidence: PMID 9070263, 11355874, 25947375 Closed in the default model.

3831. Transport of 1-Heptadecanoylglycerophosphocholine, Vescicular
   1-Heptadecanoylglycerophosphocholine [extracellular] → 1-Heptadecanoylglycerophosphocholine [cytosol]
   Evidence: PMID 10856719 Closed in the default model.

3832. Transport of 1-Linoleoylglycerophosphocholine (Delta 9, 12), EC 3.6.3.44, 3.6.3.1
   ATP [cytosol] + H2O [cytosol] + 1-Linoleoylglycerophosphocholine (Delta 9,12) [cytosol] → ADP [cytosol] + H+ [cytosol] + Pi [cytosol] + 1-Linoleoylglycerophosphocholine (Delta 9,12) [extracellular]
   Genes: ABCB4 or ATP8B1 or ATP8B2 or ABCA1 or ATP10A
   Evidence: PMID 9070263, 11355874, 25947375 Closed in the default model.

3833. Transport of 1-Linoleoylglycerophosphocholine (Delta 9, 12), Vescicular, EC 3.6.3.44, 3.6.3.1
   1-Linoleoylglycerophosphocholine (Delta 9,12) [extracellular] → 1-Linoleoylglycerophosphocholine (Delta 9,12) [cytosol]
   Evidence: PMID 10856719 Closed in the default model.

3834. Transport of 1-Myristoylglycerophosphocholine, EC 3.6.3.44, 3.6.3.1
   ATP [cytosol] + H2O [cytosol] + 1-Myristoylglycerophosphocholine [cytosol] → ADP [cytosol] + H+ [cytosol] + Pi [cytosol] + 1-Myristoylglycerophosphocholine [extracellular]
   Genes: ABCB4 or ATP8B1 or ATP8B2 or ABCA1 or ATP10A
   Evidence: PMID 9070263, 11355874, 25947375 Closed in the default model.

3835. Transport of 1-Myristoylglycerophosphocholine, Vescicular
   1-Myristoylglycerophosphocholine [extracellular] → 1-Myristoylglycerophosphocholine [cytosol]
   Evidence: PMID 10856719 Closed in the default model.

3836. Transport of 1-Pentadecanoylglycerophosphocholine, Sn1-Lpc (15:0), EC 3.6.3.44, 3.6.3.1
   ATP [cytosol] + H2O [cytosol] + 1-Pentadecanoylglycerophosphocholine, Sn1-Lpc (15:0) [cytosol] → ADP [cytosol] + H+ [cytosol] + Pi [cytosol] + 1-Pentadecanoylglycerophosphocholine, Sn1-Lpc (15:0) [extracellular]
   Genes: ABCB4 or ATP8B1 or ATP8B2 or ABCA1 or ATP10A
   Evidence: PMID 9070263, 11355874, 25947375 Closed in the default model.

3837. Transport of 1-Pentadecanoylglycerophosphocholine, Sn1-Lpc (15:0), Vescicular
   1-Pentadecanoylglycerophosphocholine, Sn1-Lpc (15:0) [extracellular] → 1-Pentadecanoylglycerophosphocholine, Sn1-Lpc (15:0) [cytosol]
   Evidence: PMID 10856719 Closed in the default model.

3838. Transport of 1-Octadeca-Trienoylglycerophosphocholine, Sn1-Lpc (18:3, Delta 9, 12, 15), EC 3.6.3.44, 3.6.3.1
   ATP [cytosol] + H2O [cytosol] + 1-Octadeca-Trienoylglycerophosphocholine, Sn1-Lpc (18:3, Delta 9, 12, 15) [cytosol] → ADP [cytosol] + H+ [cytosol] + Pi [cytosol] + 1-Octadeca-Trienoylglycerophosphocholine, Sn1-Lpc (18:3, Delta 9, 12, 15) [extracellular]
   Genes: ABCB4 or ATP8B1 or ATP8B2 or ABCA1 or ATP10A
   Evidence: PMID 9070263, 11355874, 25947375 Closed in the default model.

3839. Transport of 1-Octadeca-Trienoylglycerophosphocholine, Sn1-Lpc (18:3, Delta 9, 12, 15), Vescicular
   1-Octadeca-Trienoylglycerophosphocholine, Sn1-Lpc (18:3, Delta 9, 12, 15) [extracellular] → 1-Octadeca-Trienoylglycerophosphocholine, Sn1-Lpc (18:3, Delta 9, 12, 15) [cytosol]
   Evidence: PMID 10856719 Closed in the default model.

3840. Transport of 1-Octadeca-Trienoylglycerophosphocholine, Sn1-Lpc (18:3, Delta 6, 9, 12), EC 3.6.3.44, 3.6.3.1
   ATP [cytosol] + H2O [cytosol] + 1-Octadeca-Trienoylglycerophosphocholine, Sn1-Lpc (18:3, Delta 6, 9, 12) [cytosol] → ADP [cytosol] + H+ [cytosol] + Pi [cytosol] + 1-Octadeca-Trienoylglycerophosphocholine, Sn1-Lpc (18:3, Delta 6, 9, 12) [extracellular]
   Genes: ABCB4 or ATP8B1 or ATP8B2 or ABCA1 or ATP10A
   Evidence: PMID 9070263, 11355874, 25947375 Closed in the default model.

3841. Transport of 1-Octadeca-Trienoylglycerophosphocholine, Sn1-Lpc (18:3, Delta 6, 9, 12), Vescicular
   1-Octadeca-Trienoylglycerophosphocholine, Sn1-Lpc (18:3, Delta 6, 9, 12) [extracellular] → 1-Octadeca-Trienoylglycerophosphocholine, Sn1-Lpc (18:3, Delta 6, 9, 12) [cytosol]
   Evidence: PMID 10856719 Closed in the default model.

3842. Transport of 1-NoNADecanoylglycerophosphocholine, Sn1-Lpc (19:0), EC 3.6.3.44, 3.6.3.1
   ATP [cytosol] + H2O [cytosol] + 1-Nonadecanoylglycerophosphocholine, Sn1-Lpc (19:0) [cytosol] → ADP [cytosol] + H+ [cytosol] + Pi [cytosol] + 1-Nonadecanoylglycerophosphocholine, Sn1-Lpc (19:0) [extracellular]
   Genes: ABCB4 or ATP8B1 or ATP8B2 or ABCA1 or ATP10A
   Evidence: PMID 9070263, 11355874, 25947375 Closed in the default model.

3843. Transport of 1-NoNADecanoylglycerophosphocholine, Sn1-Lpc (19:0), Vescicular, EC 3.6.3.44, 3.6.3.1
   1-Nonadecanoylglycerophosphocholine, Sn1-Lpc (19:0) [extracellular] → 1-Nonadecanoylglycerophosphocholine, Sn1-Lpc (19:0) [cytosol]
   Evidence: PMID 10856719 Closed in the default model.

3844. Transport of 1-Eicosenoylglycerophosphocholine (Delta 11) , Sn1-Lpc (20:1), EC 3.6.3.44, 3.6.3.1
   ATP [cytosol] + H2O [cytosol] + 1-Eicosenoylglycerophosphocholine (Delta 11) ,Sn1-Lpc (20:1) [cytosol] → ADP [cytosol] + H+ [cytosol] + Pi [cytosol] + 1-Eicosenoylglycerophosphocholine (Delta 11) ,Sn1-Lpc (20:1) [extracellular]
   Genes: ABCB4 or ATP8B1 or ATP8B2 or ABCA1 or ATP10A
   Evidence: PMID 9070263, 11355874, 25947375 Closed in the default model.

3845. Transport of 1-Eicosenoylglycerophosphocholine (Delta 11) , Sn1-Lpc (20:1), Vescicular, EC 3.6.3.44, 3.6.3.1
   1-Eicosenoylglycerophosphocholine (Delta 11) ,Sn1-Lpc (20:1) [extracellular] → 1-Eicosenoylglycerophosphocholine (Delta 11) ,Sn1-Lpc (20:1) [cytosol]
   Evidence: PMID 10856719 Closed in the default model.

3846. Transport of 1-Dihomo-Linolenoylglycerophosphocholine (20:3, Delta 8, 11, 14), Lysopc A C20:3, EC 3.6.3.44, 3.6.3.1
   ATP [cytosol] + H2O [cytosol] + 1-Dihomo-Linolenoylglycerophosphocholine (20:3, Delta 8, 11, 14), Lysopc A C20:3 [cytosol] → ADP [cytosol] + H+ [cytosol] + Pi [cytosol] + 1-Dihomo-Linolenoylglycerophosphocholine (20:3, Delta 8, 11, 14), Lysopc A C20:3 [extracellular]
   Genes: ABCB4 or ATP8B1 or ATP8B2 or ABCA1 or ATP10A
   Evidence: PMID 9070263, 11355874, 25947375 Closed in the default model.

3847. Transport of 1-Dihomo-Linolenoylglycerophosphocholine (20:3, Delta 8, 11, 14), Lysopc A C20:3, Vescicular, EC 3.6.3.44, 3.6.3.1
   1-Dihomo-Linolenoylglycerophosphocholine (20:3, Delta 8, 11, 14), Lysopc A C20:3 [extracellular] → 1-Dihomo-Linolenoylglycerophosphocholine (20:3, Delta 8, 11, 14), Lysopc A C20:3 [cytosol]
   Evidence: PMID 10856719 Closed in the default model.

3848. Transport of 1-Eicosatetraenoylglycerophosphocholine (Delta 8, 11, 14, 17), Sn1-Lpc (20:4), EC 3.6.3.44, 3.6.3.1
   ATP [cytosol] + H2O [cytosol] + 1-Eicosatetraenoylglycerophosphocholine (Delta 8, 11, 14, 17), Sn1-Lpc (20:4) [cytosol] → ADP [cytosol] + H+ [cytosol] + Pi [cytosol] + 1-Eicosatetraenoylglycerophosphocholine (Delta 8, 11, 14, 17), Sn1-Lpc (20:4) [extracellular]
   Genes: ABCB4 or ATP8B1 or ATP8B2 or ABCA1 or ATP10A
   Evidence: PMID 9070263, 11355874, 25947375 Closed in the default model.

3849. Transport of 1-Eicosatetraenoylglycerophosphocholine (Delta 8, 11, 14, 17), Sn1-Lpc (20:4), Vescicular, EC 3.6.3.44, 3.6.3.1
   1-Eicosatetraenoylglycerophosphocholine (Delta 8, 11, 14, 17), Sn1-Lpc (20:4) [extracellular] → 1-Eicosatetraenoylglycerophosphocholine (Delta 8, 11, 14, 17), Sn1-Lpc (20:4) [cytosol]
   Evidence: PMID 10856719 Closed in the default model.

3850. Transport of 1-Eicosapentenoylglycerophosphocholine (Delta 5, 8, 11, 14, 17), Sn1-Lpc (20:5), EC 3.6.3.44, 3.6.3.1
   ATP [cytosol] + H2O [cytosol] + 1-Eicosapentenoylglycerophosphocholine (Delta 5, 8, 11, 14, 17), Sn1-Lpc (20:5) [cytosol] → ADP [cytosol] + H+ [cytosol] + Pi [cytosol] + 1-Eicosapentenoylglycerophosphocholine (Delta 5, 8, 11, 14, 17), Sn1-Lpc (20:5) [extracellular]
   Genes: ABCB4 or ATP8B1 or ATP8B2 or ABCA1 or ATP10A
   Evidence: PMID 9070263, 11355874, 25947375 Closed in the default model.

3851. Transport of 1-Eicosapentenoylglycerophosphocholine (Delta 5, 8, 11, 14, 17), Sn1-Lpc (20:5), Vescicular, EC 3.6.3.44, 3.6.3.1
   1-Eicosapentenoylglycerophosphocholine (Delta 5, 8, 11, 14, 17), Sn1-Lpc (20:5) [extracellular] → 1-Eicosapentenoylglycerophosphocholine (Delta 5, 8, 11, 14, 17), Sn1-Lpc (20:5) [cytosol]
   Evidence: PMID 10856719 Closed in the default model.

3852. Transport of 1-Docosatetraenoylglycerophosphocholine (Delta 7, 10, 13, 16), Sn1-Lpc (22:4), EC 3.6.3.44, 3.6.3.1
   ATP [cytosol] + H2O [cytosol] + 1-Docosatetraenoylglycerophosphocholine (Delta 7, 10, 13, 16), Sn1-Lpc (22:4) [cytosol] → ADP [cytosol] + H+ [cytosol] + Pi [cytosol] + 1-Docosatetraenoylglycerophosphocholine (Delta 7, 10, 13, 16), Sn1-Lpc (22:4) [extracellular]
   Genes: ABCB4 or ATP8B1 or ATP8B2 or ABCA1 or ATP10A
   Evidence: PMID 9070263, 11355874, 25947375 Closed in the default model.

3853. Transport of 1-Docosatetraenoylglycerophosphocholine (Delta 7, 10, 13, 16), Sn1-Lpc (22:4), Vescicular, EC 3.6.3.44, 3.6.3.1
   1-Docosatetraenoylglycerophosphocholine (Delta 7, 10, 13, 16), Sn1-Lpc (22:4) [extracellular] → 1-Docosatetraenoylglycerophosphocholine (Delta 7, 10, 13, 16), Sn1-Lpc (22:4) [cytosol]
   Evidence: PMID 10856719 Closed in the default model.

3854. Transport of 1-Docosapentenoylglycerophosphocholine (Delta 7, 10, 13, 16, 19), Sn1-Lpc (22:5)-W3, EC 3.6.3.44, 3.6.3.1
   ATP [cytosol] + H2O [cytosol] + 1-Docosapentenoylglycerophosphocholine (Delta 7, 10, 13, 16, 19), Sn1-Lpc (22:5)-W3 [cytosol] → ADP [cytosol] + H+ [cytosol] + Pi [cytosol] + 1-Docosapentenoylglycerophosphocholine (Delta 7, 10, 13, 16, 19), Sn1-Lpc (22:5)-W3 [extracellular]
   Genes: ABCB4 or ATP8B1 or ATP8B2 or ABCA1 or ATP10A
   Evidence: PMID 9070263, 11355874, 25947375 Closed in the default model.

3855. Transport of 1-Docosapentenoylglycerophosphocholine (Delta 7, 10, 13, 16, 19), Sn1-Lpc (22:5)-W3, Vescicular, EC 3.6.3.44, 3.6.3.1
   1-Docosapentenoylglycerophosphocholine (Delta 7, 10, 13, 16, 19), Sn1-Lpc (22:5)-W3 [extracellular] → 1-Docosapentenoylglycerophosphocholine (Delta 7, 10, 13, 16, 19), Sn1-Lpc (22:5)-W3 [cytosol]
   Evidence: PMID 10856719 Closed in the default model.

3856. Transport of 1-Docosapentenoylglycerophosphocholine (Delta 4, 7, 10, 13, 16), Sn1-Lpc (22:5)-W6, EC 3.6.3.44, 3.6.3.1
   ATP [cytosol] + H2O [cytosol] + 1-Docosapentenoylglycerophosphocholine (Delta 4, 7, 10, 13, 16), Sn1-Lpc (22:5)-W6 [cytosol] → ADP [cytosol] + H+ [cytosol] + Pi [cytosol] + 1-Docosapentenoylglycerophosphocholine (Delta 4, 7, 10, 13, 16), Sn1-Lpc (22:5)-W6 [extracellular]
   Genes: ABCB4 or ATP8B1 or ATP8B2 or ABCA1 or ATP10A
   Evidence: PMID 9070263, 11355874, 25947375 Closed in the default model.

3857. Transport of 1-Docosapentenoylglycerophosphocholine (Delta 4, 7, 10, 13, 16), Sn1-Lpc (22:5)-W6, Vescicular, EC 3.6.3.44, 3.6.3.1
   1-Docosapentenoylglycerophosphocholine (Delta 4, 7, 10, 13, 16), Sn1-Lpc (22:5)-W6 [extracellular] → 1-Docosapentenoylglycerophosphocholine (Delta 4, 7, 10, 13, 16), Sn1-Lpc (22:5)-W6 [cytosol]
   Evidence: PMID 10856719 Closed in the default model.

3858. Transport of 1-Lignocericylglycerophosphocholine (24:0), Lysopc A C24, EC 3.6.3.44, 3.6.3.1
   ATP [cytosol] + H2O [cytosol] + 1-Lignocericylglycerophosphocholine (24:0), Lysopc A C24 [cytosol] → ADP [cytosol] + H+ [cytosol] + Pi [cytosol] + 1-Lignocericylglycerophosphocholine (24:0), Lysopc A C24 [extracellular]
   Genes: ABCB4 or ATP8B1 or ATP8B2 or ABCA1 or ATP10A
   Evidence: PMID 9070263, 11355874, 25947375 Closed in the default model.

3859. Transport of 1-Lignocericylglycerophosphocholine (24:0), Lysopc A C24, Vescicular, EC 3.6.3.44, 3.6.3.1
   1-Lignocericylglycerophosphocholine (24:0), Lysopc A C24 [extracellular] → 1-Lignocericylglycerophosphocholine (24:0), Lysopc A C24 [cytosol]
   Evidence: PMID 10856719 Closed in the default model.

3860. Transport of 1-Oleoylglycerophosphocholine (Delta 9), EC 3.6.3.44, 3.6.3.1
   ATP [cytosol] + H2O [cytosol] + 1-Oleoylglycerophosphocholine (Delta 9) [cytosol] → ADP [cytosol] + H+ [cytosol] + Pi [cytosol] + 1-Oleoylglycerophosphocholine (Delta 9) [extracellular]
   Genes: ABCB4 or ATP8B1 or ATP8B2 or ABCA1 or ATP10A
   Evidence: PMID 9070263, 11355874, 25947375 Closed in the default model.

3861. Transport of 1-Oleoylglycerophosphocholine (Delta 9), Vescicular, EC 3.6.3.44, 3.6.3.1
   1-Oleoylglycerophosphocholine (Delta 9) [extracellular] → 1-Oleoylglycerophosphocholine (Delta 9) [cytosol]
   Evidence: PMID 10856719 Closed in the default model.

3862. Transport of 1-Palmitoleoylglycerophosphocholine (Delta 9), EC 3.6.3.44, 3.6.3.1
   ATP [cytosol] + H2O [cytosol] + 1-Palmitoleoylglycerophosphocholine (Delta 9) [cytosol] → ADP [cytosol] + H+ [cytosol] + Pi [cytosol] + 1-Palmitoleoylglycerophosphocholine (Delta 9) [extracellular]
   Genes: ABCB4 or ATP8B1 or ATP8B2 or ABCA1 or ATP10A
   Evidence: PMID 9070263, 11355874, 25947375 Closed in the default model.

3863. Transport of 1-Palmitoleoylglycerophosphocholine (Delta 9), Vescicular, EC 3.6.3.44, 3.6.3.1
   1-Palmitoleoylglycerophosphocholine (Delta 9) [extracellular] → 1-Palmitoleoylglycerophosphocholine (Delta 9) [cytosol]
   Evidence: PMID 10856719 Closed in the default model.

3864. Transport of 1-Stearoylglycerophosphocholine, EC 3.6.3.44, 3.6.3.1
   ATP [cytosol] + H2O [cytosol] + 1-Stearoylglycerophosphocholine [cytosol] → ADP [cytosol] + H+ [cytosol] + Pi [cytosol] + 1-Stearoylglycerophosphocholine [extracellular]
   Genes: ABCB4 or ATP8B1 or ATP8B2 or ABCA1 or ATP10A
   Evidence: PMID 9070263, 11355874, 25947375 Closed in the default model.

3865. Transport of 1-Stearoylglycerophosphocholine, Vescicular, EC 3.6.3.44, 3.6.3.1
   1-Stearoylglycerophosphocholine [extracellular] → 1-Stearoylglycerophosphocholine [cytosol]
   Evidence: PMID 10856719 Closed in the default model.

3866. Transport of 1-Didecanoylglycerophosphoethanolamine (C12:0 Pe), EC 3.6.3.1
   ATP [cytosol] + H2O [cytosol] + 1-Didecanoylglycerophosphoethanolamine (C12:0 Pe) [cytosol] → ADP [cytosol] + H+ [cytosol] + Pi [cytosol] + 1-Didecanoylglycerophosphoethanolamine (C12:0 Pe) [extracellular]
   Genes: ATP11A or ATP11C
   Evidence: PMID 25947375 Closed in the default model.

3867. Transport of 1-Didecanoylglycerophosphoethanolamine (C12:0 Pe), Vescicular, EC 3.6.3.44, 3.6.3.1
   1-Didecanoylglycerophosphoethanolamine (C12:0 Pe) [extracellular] → 1-Didecanoylglycerophosphoethanolamine (C12:0 Pe) [cytosol]
   Evidence: PMID 10856719 Closed in the default model.

3868. Transport of 1-Tridecanoylglycerophosphoethanolamine (C13:0 Pe), EC 3.6.3.1
   ATP [cytosol] + H2O [cytosol] + 1-Tridecanoylglycerophosphoethanolamine (C13:0 Pe) [cytosol] → ADP [cytosol] + H+ [cytosol] + Pi [cytosol] + 1-Tridecanoylglycerophosphoethanolamine (C13:0 Pe) [extracellular]
   Genes: ATP11A or ATP11C
   Evidence: PMID 25947375 Closed in the default model.

3869. Transport of 1-Tridecanoylglycerophosphoethanolamine (C13:0 Pe), Vescicular, EC 3.6.3.44, 3.6.3.1
   1-Tridecanoylglycerophosphoethanolamine (C13:0 Pe) [extracellular] → 1-Tridecanoylglycerophosphoethanolamine (C13:0 Pe) [cytosol]
   Evidence: PMID 10856719 Closed in the default model.

3870. Transport of 1-Myristoylglycerophosphoethanolamine (C14:0 Pe), EC 3.6.3.1
   ATP [cytosol] + H2O [cytosol] + 1-Myristoylglycerophosphoethanolamine (C14:0 Pe) [cytosol] → ADP [cytosol] + H+ [cytosol] + Pi [cytosol] + 1-Myristoylglycerophosphoethanolamine (C14:0 Pe) [extracellular]
   Genes: ATP11A or ATP11C
   Evidence: PMID 25947375 Closed in the default model.

3871. Transport of 1-Myristoylglycerophosphoethanolamine (C14:0 Pe), Vescicular, EC 3.6.3.44, 3.6.3.1
   1-Myristoylglycerophosphoethanolamine (C14:0 Pe) [extracellular] → 1-Myristoylglycerophosphoethanolamine (C14:0 Pe) [cytosol]
   Evidence: PMID 10856719 Closed in the default model.

3872. Transport of 1-Pentadecanoylglycerophosphoethanolamine (C15:0 Pe), EC 3.6.3.1
   ATP [cytosol] + H2O [cytosol] + 1-Pentadecanoylglycerophosphoethanolamine (C15:0 Pe) [cytosol] → ADP [cytosol] + H+ [cytosol] + Pi [cytosol] + 1-Pentadecanoylglycerophosphoethanolamine (C15:0 Pe) [extracellular]
   Genes: ATP11A or ATP11C
   Evidence: PMID 25947375 Closed in the default model.

3873. Transport of 1-Pentadecanoylglycerophosphoethanolamine (C15:0 Pe), Vescicular, EC 3.6.3.44, 3.6.3.1
   1-Pentadecanoylglycerophosphoethanolamine (C15:0 Pe) [extracellular] → 1-Pentadecanoylglycerophosphoethanolamine (C15:0 Pe) [cytosol]
   Evidence: PMID 10856719 Closed in the default model.

3874. Transport of 1-Hexadecenoylglycerophosphoethanolamine (C16:1 Pe, Delta 9), EC 3.6.3.1
   ATP [cytosol] + H2O [cytosol] + 1-Hexadecenoylglycerophosphoethanolamine (C16:1 Pe, Delta 9) [cytosol] → ADP [cytosol] + H+ [cytosol] + Pi [cytosol] + 1-Hexadecenoylglycerophosphoethanolamine (C16:1 Pe, Delta 9) [extracellular]
   Genes: ATP11A or ATP11C
   Evidence: PMID 25947375 Closed in the default model.

3875. Transport of 1-Hexadecenoylglycerophosphoethanolamine (C16:1 Pe, Delta 9), Vescicular, EC 3.6.3.44, 3.6.3.1
   1-Hexadecenoylglycerophosphoethanolamine (C16:1 Pe, Delta 9) [extracellular] → 1-Hexadecenoylglycerophosphoethanolamine (C16:1 Pe, Delta 9) [cytosol]
   Evidence: PMID 10856719 Closed in the default model.

3876. Transport of 1-Heptadecanoylglycerophosphoethanolamine (C17:0 Pe), EC 3.6.3.1
   ATP [cytosol] + H2O [cytosol] + 1-Heptadecanoylglycerophosphoethanolamine (C17:0 Pe) [cytosol] → ADP [cytosol] + H+ [cytosol] + Pi [cytosol] + 1-Heptadecanoylglycerophosphoethanolamine (C17:0 Pe) [extracellular]
   Genes: ATP11A or ATP11C
   Evidence: PMID 25947375 Closed in the default model.

3877. Transport of 1-Heptadecanoylglycerophosphoethanolamine (C17:0 Pe), Vescicular, EC 3.6.3.44, 3.6.3.1
   1-Heptadecanoylglycerophosphoethanolamine (C17:0 Pe) [extracellular] → 1-Heptadecanoylglycerophosphoethanolamine (C17:0 Pe) [cytosol]
   Evidence: PMID 10856719 Closed in the default model.

3878. 1-Eicosatrienoylglycerophosphoethanolamine (Delta 11, 14, 17), Lpe (20:3), EC 3.6.3.1
   ATP [cytosol] + H2O [cytosol] + 1-Eicosatrienoylglycerophosphoethanolamine (Delta 11, 14, 17), Lpe (20:3) [cytosol] → ADP [cytosol] + H+ [cytosol] + Pi [cytosol] + 1-Eicosatrienoylglycerophosphoethanolamine (Delta 11, 14, 17), Lpe (20:3) [extracellular]
   Genes: ATP11A or ATP11C
   Evidence: PMID 25947375 Closed in the default model.

3879. 1-Eicosatrienoylglycerophosphoethanolamine (Delta 11, 14, 17), Lpe (20:3), Vescicular, EC 3.6.3.44, 3.6.3.1
   1-Eicosatrienoylglycerophosphoethanolamine (Delta 11, 14, 17), Lpe (20:3) [extracellular] → 1-Eicosatrienoylglycerophosphoethanolamine (Delta 11, 14, 17), Lpe (20:3) [cytosol]
   Evidence: PMID 10856719 Closed in the default model.

3880. Transport of 1-Docosahexenoylglyceroethanolamine (Delta 4, 7, 10, 13, 16, 19), Lpe (22:6), EC 3.6.3.1
   ATP [cytosol] + H2O [cytosol] + 1-Docosahexenoylglyceroethanolamine (Delta 4, 7, 10, 13, 16, 19), Lpe (22:6) [cytosol] → ADP [cytosol] + H+ [cytosol] + Pi [cytosol] + 1-Docosahexenoylglyceroethanolamine (Delta 4, 7, 10, 13, 16, 19), Lpe (22:6) [extracellular]
   Genes: ATP11A or ATP11C
   Evidence: PMID 25947375 Closed in the default model.

3881. Transport of 1-Docosahexenoylglyceroethanolamine (Delta 4, 7, 10, 13, 16, 19), Lpe (22:6), Vescicular, EC 3.6.3.44, 3.6.3.1
   1-Docosahexenoylglyceroethanolamine (Delta 4, 7, 10, 13, 16, 19), Lpe (22:6) [extracellular] → 1-Docosahexenoylglyceroethanolamine (Delta 4, 7, 10, 13, 16, 19), Lpe (22:6) [cytosol]
   Evidence: PMID 10856719 Closed in the default model.

3882. Transport of 2-Linoleoylglycerophosphoethanolamine, EC 3.6.3.1
   ATP [cytosol] + H2O [cytosol] + 2-Linoleoylglycerophosphoethanolamine [cytosol] → ADP [cytosol] + H+ [cytosol] + Pi [cytosol] + 2-Linoleoylglycerophosphoethanolamine [extracellular]
   Genes: ATP11A or ATP11C
   Evidence: PMID 25947375 Closed in the default model.

3883. Transport of 2-Linoleoylglycerophosphoethanolamine, Vescicular, EC 3.6.3.44, 3.6.3.1
   2-Linoleoylglycerophosphoethanolamine [extracellular] → 2-Linoleoylglycerophosphoethanolamine [cytosol]
   Evidence: PMID 10856719 Closed in the default model.

3884. Transport of 1-Arachidonoyl-Sn-Glycero-3-Phosphoethanolamine, EC 3.6.3.1
   ATP [cytosol] + H2O [cytosol] + 1-Arachidonoyl-Sn-Glycero-3-Phosphoethanolamine [cytosol] → ADP [cytosol] + H+ [cytosol] + Pi [cytosol] + 1-Arachidonoyl-Sn-Glycero-3-Phosphoethanolamine [extracellular]
   Genes: ATP11A or ATP11C
   Evidence: PMID 25947375 Closed in the default model.

3885. Transport of 1-Arachidonoyl-Sn-Glycero-3-Phosphoethanolamine, Vescicular, EC 3.6.3.44, 3.6.3.1
   1-Arachidonoyl-Sn-Glycero-3-Phosphoethanolamine [extracellular] → 1-Arachidonoyl-Sn-Glycero-3-Phosphoethanolamine [cytosol]
   Evidence: PMID 10856719 Closed in the default model.

3886. Transport of 1-Dihomo-Linolenoylglycerophosphoethanolamine (20:3, Delta 8, 11, 14), EC 3.6.3.1
   ATP [cytosol] + H2O [cytosol] + 1-Dihomo-Linolenoylglycerophosphoethanolamine (20:3, Delta 8, 11, 14) [cytosol] → ADP [cytosol] + H+ [cytosol] + Pi [cytosol] + 1-Dihomo-Linolenoylglycerophosphoethanolamine (20:3, Delta 8, 11, 14) [extracellular]
   Genes: ATP11A or ATP11C
   Evidence: PMID 25947375 Closed in the default model.

3887. Transport of 1-Dihomo-Linolenoylglycerophosphoethanolamine (20:3, Delta 8, 11, 14), Vescicular, EC 3.6.3.44, 3.6.3.1
   1-Dihomo-Linolenoylglycerophosphoethanolamine (20:3, Delta 8, 11, 14) [extracellular] → 1-Dihomo-Linolenoylglycerophosphoethanolamine (20:3, Delta 8, 11, 14) [cytosol]
   Evidence: PMID 10856719 Closed in the default model.

3888. Transport of 1-Linoleoylglycerophosphoethanolamine (Delta 9, 12), EC 3.6.3.1
   ATP [cytosol] + H2O [cytosol] + 1-Linoleoylglycerophosphoethanolamine (Delta 9,12) [cytosol] → ADP [cytosol] + H+ [cytosol] + Pi [cytosol] + 1-Linoleoylglycerophosphoethanolamine (Delta 9,12) [extracellular]
   Genes: ATP11A or ATP11C
   Evidence: PMID 25947375 Closed in the default model.

3889. Transport of 1-Linoleoylglycerophosphoethanolamine (Delta 9, 12), Vescicular, EC 3.6.3.44, 3.6.3.1
   1-Linoleoylglycerophosphoethanolamine (Delta 9,12) [extracellular] → 1-Linoleoylglycerophosphoethanolamine (Delta 9,12) [cytosol]
   Evidence: PMID 10856719 Closed in the default model.

3890. Transport of 1-Palmitoylglycerophosphoethanolamine, EC 3.6.3.1
   ATP [cytosol] + H2O [cytosol] + 1-Palmitoylglycerophosphoethanolamine [cytosol] → ADP [cytosol] + H+ [cytosol] + Pi [cytosol] + 1-Palmitoylglycerophosphoethanolamine [extracellular]
   Genes: ATP11A or ATP11C
   Evidence: PMID 25947375 Closed in the default model.

3891. Transport of 1-Palmitoylglycerophosphoethanolamine, Vescicular, EC 3.6.3.1
   1-Palmitoylglycerophosphoethanolamine [extracellular] → 1-Palmitoylglycerophosphoethanolamine [cytosol]
   Evidence: PMID 10856719 Closed in the default model.

3892. Transport of 1-Oleoylglycerophosphoethanolamine (Delta 9), EC 3.6.3.1
   ATP [cytosol] + H2O [cytosol] + 1-Oleoylglycerophosphoethanolamine (Delta 9) [cytosol] → ADP [cytosol] + H+ [cytosol] + Pi [cytosol] + 1-Oleoylglycerophosphoethanolamine (Delta 9) [extracellular]
   Genes: ATP11A or ATP11C
   Evidence: PMID 25947375 Closed in the default model.

3893. Transport of 1-Oleoylglycerophosphoethanolamine (Delta 9), Vescicular, EC 3.6.3.1
   1-Oleoylglycerophosphoethanolamine (Delta 9) [extracellular] → 1-Oleoylglycerophosphoethanolamine (Delta 9) [cytosol]
   Evidence: PMID 10856719 Closed in the default model.

3894. Transport of 1-Palmitoylglycerophosphocholine, EC 3.6.3.44, 3.6.3.1
   ATP [cytosol] + H2O [cytosol] + 1-Palmitoylglycerophosphocholine [cytosol] → ADP [cytosol] + H+ [cytosol] + Pi [cytosol] + 1-Palmitoylglycerophosphocholine [extracellular]
   Genes: ABCB4 or ATP8B1 or ATP8B2 or ABCA1 or ATP10A
   Evidence: PMID 9070263, 11355874, 25947375 Closed in the default model.

3895. Transport of 1-Palmitoylglycerophosphocholine, Vescicular, EC 3.6.3.44, 3.6.3.1
   1-Palmitoylglycerophosphocholine [extracellular] → 1-Palmitoylglycerophosphocholine [cytosol]
   Evidence: PMID 10856719 Closed in the default model.

3896. Transport of 1-Stearoylglycerophosphoethanolamine, EC 3.6.3.1
   ATP [cytosol] + H2O [cytosol] + 1-Stearoylglycerophosphoethanolamine [cytosol] → ADP [cytosol] + H+ [cytosol] + Pi [cytosol] + 1-Stearoylglycerophosphoethanolamine [extracellular]
   Genes: ATP11A or ATP11C
   Evidence: PMID 25947375 Closed in the default model.

3897. Transport of 1-Stearoylglycerophosphoethanolamine, Vescicular, EC 3.6.3.1
   1-Stearoylglycerophosphoethanolamine [extracellular] → 1-Stearoylglycerophosphoethanolamine [cytosol]
   Evidence: PMID 10856719 Closed in the default model.

3898. Transport of Sphingomyelin (D18:0/24:1)
   Sm (D18:0/24:1), Sphingomyelin [cytosol] → Sm (D18:0/24:1), Sphingomyelin [extracellular] Closed in the default model.

3899. Transport of Sphingomyelin (D18:0/24:1) Vescicular Transport, EC 3.6.3.1
   Sm (D18:0/24:1), Sphingomyelin [extracellular] → Sm (D18:0/24:1), Sphingomyelin [cytosol]
   Evidence: PMID 11581500, 10856719 Closed in the default model.

3900. Transport of Sphingomyelin (D18:0/24:1), Active Transport, EC 3.6.3.44
   ATP [cytosol] + H2O [cytosol] + Sm (D18:0/24:1), Sphingomyelin [cytosol] → ADP [cytosol] + H+ [cytosol] + Pi [cytosol] + Sm (D18:0/24:1), Sphingomyelin [extracellular]
   Genes: ABCB1 or ABCC1 Closed in the default model.

3901. Transport of Sphingomyelin (D18:1/14:0)
   Sm (D18:1/14:0), Sphingomyelin [cytosol] → Sm (D18:1/14:0), Sphingomyelin [extracellular] Closed in the default model.

3902. Transport of Sphingomyelin (D18:1/14:0), Vescicular Transport, EC 3.6.3.1
   Sm (D18:1/14:0), Sphingomyelin [extracellular] → Sm (D18:1/14:0), Sphingomyelin [cytosol]
   Evidence: PMID 11581500, 10856719 Closed in the default model.

3903. Transport of Sphingomyelin (D18:1/14:0), Active Transport, EC 3.6.3.44
   ATP [cytosol] + H2O [cytosol] + Sm (D18:1/14:0), Sphingomyelin [cytosol] → ADP [cytosol] + H+ [cytosol] + Pi [cytosol] + Sm (D18:1/14:0), Sphingomyelin [extracellular]
   Genes: ABCB1 or ABCC1 Closed in the default model.

3904. Transport of Sphingomyelin (D18:1/15:0)
   Sm (D18:1/15:0), Sphingomyelin [cytosol] → Sm (D18:1/15:0), Sphingomyelin [extracellular] Closed in the default model.

3905. Transport of Sphingomyelin (D18:1/15:0), Vescicular Transport, EC 3.6.3.1
   Sm (D18:1/15:0), Sphingomyelin [extracellular] → Sm (D18:1/15:0), Sphingomyelin [cytosol]
   Evidence: PMID 11581500, 10856719 Closed in the default model.

3906. Transport of Sphingomyelin (D18:1/15:0), Active Transport, EC 3.6.3.44
   ATP [cytosol] + H2O [cytosol] + Sm (D18:1/15:0), Sphingomyelin [cytosol] → ADP [cytosol] + H+ [cytosol] + Pi [cytosol] + Sm (D18:1/15:0), Sphingomyelin [extracellular]
   Genes: ABCB1 or ABCC1 Closed in the default model.

3907. Transport of Sphingomyelin (D18:1/16:0)
   Sm (D18:1/16:0), Sphingomyelin [cytosol] → Sm (D18:1/16:0), Sphingomyelin [extracellular] Closed in the default model.

3908. Transport of Sphingomyelin (D18:1/16:0), Vescicular Transport, EC 3.6.3.1
   Sm (D18:1/16:0), Sphingomyelin [extracellular] → Sm (D18:1/16:0), Sphingomyelin [cytosol]
   Evidence: PMID 11581500, 10856719 Closed in the default model.

3909. Transport of Sphingomyelin (D18:1/16:0), Active Transport, EC 3.6.3.44
   ATP [cytosol] + H2O [cytosol] + Sm (D18:1/16:0), Sphingomyelin [cytosol] → ADP [cytosol] + H+ [cytosol] + Pi [cytosol] + Sm (D18:1/16:0), Sphingomyelin [extracellular]
   Genes: ABCB1 or ABCC1 Closed in the default model.

3910. Transport of Sphingomyelin (D18:1/16:1)
   Sm (D18:1/16:1), Sphingomyelin [cytosol] → Sm (D18:1/16:1), Sphingomyelin [extracellular] Closed in the default model.

3911. Transport of Sphingomyelin (D18:1/16:1), Vescicular Transport, EC 3.6.3.1
   Sm (D18:1/16:1), Sphingomyelin [extracellular] → Sm (D18:1/16:1), Sphingomyelin [cytosol]
   Evidence: PMID 11581500, 10856719 Closed in the default model.

3912. Transport of Sphingomyelin (D18:1/16:1), Active Transport, EC 3.6.3.44
   ATP [cytosol] + H2O [cytosol] + Sm (D18:1/16:1), Sphingomyelin [cytosol] → ADP [cytosol] + H+ [cytosol] + Pi [cytosol] + Sm (D18:1/16:1), Sphingomyelin [extracellular]
   Genes: ABCB1 or ABCC1 Closed in the default model.

Subsystem: Transport reactions